Nitrogen metabolism in Wolbachia endosymbiont of Drosophila simulans wHa
Subsystem of Path2Models BMID000000142463, a genome-scale metabolic model of Wolbachia endosymbiont of Drosophila simulans wHa. It holds 5 reactions and 3 genes.
The model assigns no subsystems; reactions are grouped by the KEGG pathway of their KEGG reaction, so a group may be only a fragment of its pathway. Arrows are two-way because the pipeline did not curate directions.

1. L-Glutamate:ammonia ligase (ADP-forming), EC 6.3.1.2
   H(+) + L-glutamine zwitterion + ADP + phosphate <-> NH4(+) + ATP + L-glutamate  (intracellular)
   Genes: wHa_11030
   KEGG R00253

2. L-glutamate:NAD+ oxidoreductase (deaminating), EC 1.4.1.2, 1.4.1.3, 1.4.1.4
   H2O + NAD(+) + L-glutamate <-> H(+) + NADH(2-) + NH4(+) + 2-oxoglutarate  (intracellular)
   Genes: wHa_01860 or wHa_08620
   KEGG R00243

3. L-glutamate:NAD+ oxidoreductase (transaminating), EC 1.4.1.14
   H(+) + NADH(2-) + 2-oxoglutarate + L-glutamine zwitterion <-> NAD(+) + 2 L-glutamate  (intracellular)
   Genes: wHa_01860 or wHa_08620
   KEGG R00093

4. L-Glutamate:NADP+ oxidoreductase (transaminating), EC 1.4.1.13
   H(+) + 2-oxoglutarate + L-glutamine zwitterion + NADPH <-> NADP(+) + 2 L-glutamate  (intracellular)
   Genes: wHa_01860 or wHa_08620
   KEGG R00114

5. L-Glutamate:NADP+ oxidoreductase (deaminating), EC 1.4.1.13, 1.4.1.2, 1.4.1.3, 1.4.1.4
   H2O + NADP(+) + L-glutamate <-> H(+) + NH4(+) + 2-oxoglutarate + NADPH  (intracellular)
   Genes: wHa_01860 or wHa_08620
   KEGG R00248